GCF_020709335.1 (pascalaldo/bigg_models_data): Arginine and proline metabolism
Organism: an organism or community that the file does not name
18 reactions and 17 genes.
The model file names no subsystems; reactions are grouped by the subsystem or pathway that their identifiers have in BiGG, VMH, KEGG or MetaCyc, so a group may be only a fragment of its pathway.

1. Aminobutyraldehyde dehydrogenase, EC 1.2.1.-, 1.2.1.19, 1.2.1.3
   4-Aminobutanal + H2O + NAD+ → 4-Aminobutanoate + 2 H+ + NADH  (cytosol)
   Genes: CLOINNGCF_020709335_06250

2. Acetylornithine deacetylase, EC 3.5.1.14, 3.5.1.16
   N2-Acetyl-L-ornithine + H2O → Acetate + Ornithine  (cytosol)
   Genes: CLOINNGCF_020709335_14795

3. Ornithine carbamoyltransferase, EC 2.1.3.3
   Carbamoyl phosphate + Ornithine ⇌ L-Citrulline + H+ + Phosphate  (cytosol)
   Genes: CLOINNGCF_020709335_21570

4. Argininosuccinate synthase, EC 6.3.4.5
   L-Aspartate + ATP + L-Citrulline → AMP + N(omega)-(L-Arginino)succinate + H+ + Diphosphate  (cytosol)
   Genes: CLOINNGCF_020709335_21540

5. Argininosuccinate lyase, EC 4.3.2.1
   N(omega)-(L-Arginino)succinate ⇌ L-Arginine + Fumarate  (cytosol)
   Genes: CLOINNGCF_020709335_21545

6. Acetylornithine transaminase, EC 2.6.1.11
   N2-Acetyl-L-ornithine + 2-Oxoglutarate ⇌ N-Acetyl-L-glutamate 5-semialdehyde + L-Glutamate  (cytosol)
   Genes: CLOINNGCF_020709335_21565

7. N-acetyl-g-glutamyl-phosphate reductase, EC 1.2.1.38
   N-Acetyl-L-glutamate 5-semialdehyde + NADP+ + Phosphate ⇌ N-Acetyl-L-glutamyl 5-phosphate + H+ + NADPH  (cytosol)
   Genes: CLOINNGCF_020709335_21550

8. N-acetylglutamate synthase, EC 2.3.1.1
   Acetyl-CoA + L-Glutamate → N-Acetyl-L-glutamate + CoA + H+  (cytosol)
   Genes: CLOINNGCF_020709335_21555

9. Acetylglutamate kinase, EC 2.7.2.8
   N-Acetyl-L-glutamate + ATP → N-Acetyl-L-glutamyl 5-phosphate + ADP  (cytosol)
   Genes: CLOINNGCF_020709335_21560

10. Glutamate 5-kinase, EC 2.7.2.11
   ATP + L-Glutamate → ADP + L-Glutamate 5-phosphate  (cytosol)
   Genes: CLOINNGCF_020709335_08855

11. Glutamate-5-semialdehyde dehydrogenase, EC 1.2.1.41
   L-Glutamate 5-phosphate + H+ + NADPH → L-Glutamate 5-semialdehyde + NADP+ + Phosphate  (cytosol)
   Genes: CLOINNGCF_020709335_08850

12. L-glutamate 5-semialdehyde dehydratase (spontaneous)
   L-Glutamate 5-semialdehyde → 1-Pyrroline-5-carboxylate + H2O + H+  (cytosol)
   Genes: none (spontaneous)

13. Pyrroline-5-carboxylate reductase, EC 1.5.1.2
   1-Pyrroline-5-carboxylate + 2 H+ + NADPH → NADP+ + L-Proline  (cytosol)
   Genes: CLOINNGCF_020709335_06510 or CLOINNGCF_020709335_08895

14. Pyrroline-5-carboxylate reductase(nadh), EC 1.5.1.2, 1.5.99.8
   1-Pyrroline-5-carboxylate + 2 H+ + NADH → NAD+ + L-Proline  (cytosol)
   Genes: CLOINNGCF_020709335_06510 or CLOINNGCF_020709335_08895

15. Aminopeptidase (pro-gly)
   H2O + L-Prolinylglycine → Glycine + L-Proline  (cytosol)
   Genes: CLOINNGCF_020709335_09385

16. Carbamoyl-phosphate synthase (glutamine-hydrolysing), EC 6.3.5.5
   2 ATP + L-Glutamine + H2O + Bicarbonate → 2 ADP + Carbamoyl phosphate + L-Glutamate + 2 H+ + Phosphate  (cytosol)
   Genes: CLOINNGCF_020709335_21535 or (CLOINNGCF_020709335_21235 and CLOINNGCF_020709335_21240)

17. L hydroxyproline reductase  NADP, EC 1.5.1.12, 1.5.1.2
   L 1 Pyrroline 3 hydroxy 5 carboxylate + 2 H+ + NADPH ⇌ Trans 4 Hydroxy L proline + NADP+  (cytosol)
   Genes: CLOINNGCF_020709335_06510

18. Trans-4-Hydroxy-L-proline:NAD+ 5-oxidoreductase Arginine and proline metabolism EC:1.5.1.2, EC 1.5.1.12
   Trans 4 Hydroxy L proline + NAD+ ⇌ L 1 Pyrroline 3 hydroxy 5 carboxylate + 2 H+ + NADH  (cytosol)
   Genes: CLOINNGCF_020709335_06510

Genes: CLOINNGCF_020709335_06250, CLOINNGCF_020709335_21560, CLOINNGCF_020709335_21555, CLOINNGCF_020709335_14795, CLOINNGCF_020709335_21565, CLOINNGCF_020709335_21550, CLOINNGCF_020709335_09385, CLOINNGCF_020709335_21545, CLOINNGCF_020709335_21540, CLOINNGCF_020709335_21535, CLOINNGCF_020709335_21235, CLOINNGCF_020709335_21240, CLOINNGCF_020709335_08850, CLOINNGCF_020709335_08855, CLOINNGCF_020709335_06510, CLOINNGCF_020709335_21570, CLOINNGCF_020709335_08895